Carbon fixation in photosynthetic organisms in Bacteroidales bacterium UBA3764
Subsystem of 1950516.0 (lanl/friendlyNets), a genome-scale metabolic model of Bacteroidales bacterium UBA3764. It holds 3 reactions and 5 genes.
The model file names no subsystems; reactions are grouped by the subsystem or pathway that their identifiers have in BiGG, VMH, KEGG or MetaCyc, so a group may be only a fragment of its pathway.

1. Sedoheptulose 1,7-bisphosphate D-glyceraldehyde-3-phosphate-lyase, EC 4.1.2.-, 4.1.2.13
   Sedoheptulose 1,7-bisphosphate ⇌ D-Erythrose4-phosphate + Glycerone-phosphate  (cytosol)
   Genes: MDA3823259.1

2. D-Fructose 6-phosphate:D-glyceraldehyde-3-phosphate glycolaldehyde transferase, EC 2.2.1.1
   D-fructose-6-phosphate + Glyceraldehyde3-phosphate ⇌ D-Xylulose5-phosphate + D-Erythrose4-phosphate  (cytosol)
   Genes: MDA3824085.1 or MDA3821252.1 or MDA3823165.1

3. D-fructose-6-phosphate D-erythrose-4-phosphate-lyase (adding phosphate; acetyl-phosphate-forming), EC 4.1.2.22
   Phosphate + D-fructose-6-phosphate → H2O + Acetylphosphate + D-Erythrose4-phosphate  (cytosol)
   Genes: MDA3823457.1

Genes: MDA3823259.1, MDA3823457.1, MDA3824085.1, MDA3821252.1, MDA3823165.1